Gut microbiome atlas model msp_0062: Riboflavin metabolism
Organism: Odoribacter splanchnicus (metagenomic species pangenome msp_0062)
10 reactions.
The model file names no subsystems; reactions are grouped by the subsystem or pathway that their identifiers have in BiGG, VMH, KEGG or MetaCyc, so a group may be only a fragment of its pathway.

1. GTP 7,8-8,9-dihydrolase (pyrophosphate-forming), EC 3.5.4.25
   3 H2O + GTP → PPi + Formate + H+ + 2,5-Diamino-6-(5'-phosphoribosylamino)-4-pyrimidineone  (cytosol)

2. 2,5-Diamino-6-hydroxy-4-(5-phosphoribosylamino)-pyrimidine, EC 3.5.4.26
   H2O + H+ + 2,5-Diamino-6-(5'-phosphoribosylamino)-4-pyrimidineone → NH3 + 5-Amino-6--5-phosphoribosylaminouracil  (cytosol)

3. 5-amino-6-(5-phosphoribitylamino)uracil:NADP+ 1'-oxidoreductase, EC 1.1.1.193
   NADPH + H+ + 5-Amino-6--5-phosphoribosylaminouracil → NADP + 5-Amino-6--5-phosphoribitylaminouracil  (cytosol)

4. pyrimidine phosphatase, EC 3.1.3.-
   H2O + 5-Amino-6--5-phosphoribitylaminouracil → Phosphate + H+ + 4--1-D-Ribitylamino-5-aminouracil  (cytosol)

5. 6,7-Dimethyl-8-(1-D-ribityl)lumazine:6,7-dimethyl-8-(1-D-ribityl), EC 2.5.1.9
   4--1-D-Ribitylamino-5-aminouracil + 3-4-dihydroxy-2-butanone4-phosphate ⇌ 2 H2O + Phosphate + H+ + 6-7-Dimethyl-8--1-D-ribityllumazine  (cytosol)

6. 6,7-Dimethyl-8-(1-D-ribityl)lumazine:6,7-dimethyl-8-(1-D-ribityl), EC 2.5.1.9
   2 6-7-Dimethyl-8--1-D-ribityllumazine → Riboflavin + 4--1-D-Ribitylamino-5-aminouracil  (cytosol)

7. ATP:riboflavin 5'-phosphotransferase, EC 2.7.1.26
   ATP + Riboflavin → ADP + FMN  (cytosol)

8. ATP:FMN adenylyltransferase, EC 2.7.7.2
   ATP + FMN → PPi + FAD  (cytosol)

9. Riboflavin-5-phosphate phosphohydrolase (acid optimum), EC 3.1.3.2
   H2O + FMN → Phosphate + H+ + Riboflavin  (cytosol)

10. 3,4-Dihydroxy-2-butanone 4-phosphate synthase, EC 4.1.99.12
   D-Ribulose5-phosphate → Formate + H+ + 3-4-dihydroxy-2-butanone4-phosphate  (cytosol)